Thiamine metabolism in Fusobacterium necrophorum subsp funduliforme 1 1 36S
Subsystem of AGORA2 Fusobacterium necrophorum subsp funduliforme 1 1 36S, a genome-scale metabolic model of Fusobacterium necrophorum subsp funduliforme 1 1 36S, version 2.01. It holds 7 reactions and 9 genes.

1. 4-amino-5-hydroxymethyl-2-methylpyrimidine synthetase (AHMMPS)
   5-amino-1-(5-phospho-D-ribosyl)imidazole + H2O -> 4-Amino-5-hydroxymethyl-2-methylpyrimidine + glycolaldehyde + 0.5 O2 + phosphate  (cytosol)
   Genes: Fusobacterium_necrophorum_subsp_funduliforme_1_1_36S__.RAST.CDS.700

2. hydroxymethylpyrimidine kinase (ATP) (HMPK1), EC 2.7.1.49
   4-Amino-5-hydroxymethyl-2-methylpyrimidine + ATP -> 4-Amino-2-methyl-5-phosphomethylpyrimidine + ADP + H+  (cytosol)
   Genes: Fusobacterium_necrophorum_subsp_funduliforme_1_1_36S__.RAST.CDS.848

3. phosphomethylpyrimidine kinase (PMPK), EC 2.7.4.7
   4-Amino-2-methyl-5-phosphomethylpyrimidine + ATP -> 2-Methyl-4-amino-5-hydroxymethylpyrimidine diphosphate + ADP  (cytosol)
   Genes: Fusobacterium_necrophorum_subsp_funduliforme_1_1_36S__.RAST.CDS.848

4. thiamine-phosphate diphosphorylase (TMPPP), EC 2.5.1.3
   2-Methyl-4-amino-5-hydroxymethylpyrimidine diphosphate + 4-Methyl-5-(2-phosphoethyl)-thiazole + H+ -> Diphosphate + Thiamin monophosphate  (cytosol)
   Genes: Fusobacterium_necrophorum_subsp_funduliforme_1_1_36S__.RAST.CDS.849

5. 4-amino-2-methyl-5-phosphomethylpyrimidine synthetase (AMPMS2)
   5-amino-1-(5-phospho-D-ribosyl)imidazole + H2O + NAD+ -> 4-Amino-2-methyl-5-phosphomethylpyrimidine + 2 Formate + 3 H+ + NADH  (cytosol)

6. thiazole phosphate synthesis (THZPSN)
   ATP + L-cysteine + 1-deoxy-D-xylulose 5-phosphate + L-tyrosine -> 4-Hydroxy-benzyl alcohol + 4-Methyl-5-(2-phosphoethyl)-thiazole + L-alanine + AMP + CO2 + H2O + H+ + Diphosphate  (cytosol)
   Genes: unknown gene and (Fusobacterium_necrophorum_subsp_funduliforme_1_1_36S__.RAST.CDS.1649 or Fusobacterium_necrophorum_subsp_funduliforme_1_1_36S__.RAST.CDS.850) and Fusobacterium_necrophorum_subsp_funduliforme_1_1_36S__.RAST.CDS.852 and unknown genes and (Fusobacterium_necrophorum_subsp_funduliforme_1_1_36S__.RAST.CDS.1889 or Fusobacterium_necrophorum_subsp_funduliforme_1_1_36S__.RAST.CDS.1854)

7. Thiamin Pyrophosphokinase (Ec 2.7.6.2) (TMDPK)
   ATP + Thiamin -> AMP + H+ + Thiamine diphosphate  (cytosol)
   Genes: Fusobacterium_necrophorum_subsp_funduliforme_1_1_36S__.RAST.CDS.920

Genes: Fusobacterium_necrophorum_subsp_funduliforme_1_1_36S__.RAST.CDS.700, Fusobacterium_necrophorum_subsp_funduliforme_1_1_36S__.RAST.CDS.848, Fusobacterium_necrophorum_subsp_funduliforme_1_1_36S__.RAST.CDS.1649, Fusobacterium_necrophorum_subsp_funduliforme_1_1_36S__.RAST.CDS.850, Fusobacterium_necrophorum_subsp_funduliforme_1_1_36S__.RAST.CDS.852, Fusobacterium_necrophorum_subsp_funduliforme_1_1_36S__.RAST.CDS.1889, Fusobacterium_necrophorum_subsp_funduliforme_1_1_36S__.RAST.CDS.1854, Fusobacterium_necrophorum_subsp_funduliforme_1_1_36S__.RAST.CDS.920, Fusobacterium_necrophorum_subsp_funduliforme_1_1_36S__.RAST.CDS.849